A KEGG organism pathway
Organism: Aeromonas hydrophila AL06-06 (Prokaryotes > Bacteria > other Gammaproteobacteria > Aeromonas)
Projected from a reference pathway through KEGG orthologs, so not all of it need apply to this organism.
Only part of this genome's gene assignments is listed here.

## Genes
- RY45_20125: phospho-N-acetylmuramoyl-pentapeptide-transferase [K01000; EC 2.7.8.13]
- alr (RY45_05565): alanine racemase [K01775; EC 5.1.1.1]
- alr (RY45_13160): alanine racemase [K01775; EC 5.1.1.1]
- RY45_10860: D-alanine--D-alanine ligase [K01921; EC 6.3.2.4]
- murF (RY45_20130): UDP-N-acetylmuramoyl-tripeptide--D-alanyl-D-alanine ligase [K01929; EC 6.3.2.10]
- murG (RY45_20110): UDP-diphospho-muramoylpentapeptide beta-N-acetylglucosaminyltransferase [K02563; EC 2.4.1.227]

The pathway described above: Vancomycin resistance - Aeromonas hydrophila AL06-06
KEGG pathway ahh01502
Class: Human Diseases > Drug resistance: antimicrobial
